Lipoic acid metabolism - Pontibacillus sp. ALD_SL1
KEGG pathway pona00785
Organism: Pontibacillus sp. ALD_SL1 (Prokaryotes > Bacteria > Bacilli > Pontibacillus)
Genes are placed on KEGG's reference pathway by orthology. The organism may not use every step.
Only part of this genome's gene assignments is listed here.
Class: Metabolism > Metabolism of cofactors and vitamins

[Lipoic acid biosynthesis, animals and bacteria, octanoyl-ACP => dihydrolipoyl-H => dihydrolipoyl-E2 (module M00883, complete in this genome)]
1) Octanoyl-[acp] => [Glycine cleavage system H]-N6-octanoyl-L-lysine. Octanoyl-[acp] + Glycine cleavage system H <=> [Glycine cleavage system H]-N6-octanoyl-L-lysine + Acyl-carrier protein (R12428, EC 2.3.1.181). Catalysed by lipoyl(octanoyl) transferase: IMZ31_15240.
2) [Glycine cleavage system H]-N6-octanoyl-L-lysine => Dihydrolipoylprotein. [Glycine cleavage system H]-N6-octanoyl-L-lysine + [Fe-S] cluster scaffold protein carrying a [4Fe-4S]2+ cluster + 2 S-Adenosyl-L-methionine + 2 Reduced [2Fe-2S] ferredoxin + 8 H+ <=> Dihydrolipoylprotein + [Fe-S] cluster scaffold protein + 2 Hydrogen sulfide + 4 Fe2+ + 2 L-Methionine + 2 5'-Deoxyadenosine + 2 Oxidized [2Fe-2S] ferredoxin (R12424, EC 2.8.1.8). Catalysed by lipoyl synthase: lipA (IMZ31_15235).
3) Dihydrolipoylprotein => Enzyme N6-(dihydrolipoyl)lysine. Dihydrolipoylprotein + Lipoyl-carrier protein E2 <=> Glycine cleavage system H + Enzyme N6-(dihydrolipoyl)lysine (R12432, EC 2.3.1.204). Catalysed by lipoyl-[GcvH]:protein N-lipoyltransferase: IMZ31_17780.

[Glycine cleavage system (module M00621, partly present)]
1) Glycine + Lipoylprotein <=> [Protein]-S8-aminomethyldihydrolipoyllysine + CO2 (R03425, EC 1.4.4.2). Catalysed by glycine cleavage system P protein (glycine dehydrogenase) subunit 1: gcvPA (IMZ31_12615).
2) [Protein]-S8-aminomethyldihydrolipoyllysine + Tetrahydrofolate <=> Dihydrolipoylprotein + 5,10-Methylenetetrahydrofolate + Ammonia (R04125, EC 2.1.2.10). Catalysed by glycine cleavage system T protein (aminomethyltransferase): gcvT (IMZ31_12620).
3) Dihydrolipoylprotein <=> Lipoylprotein. Dihydrolipoylprotein + NAD+ <=> Lipoylprotein + NADH + H+ (R03815, EC 1.8.1.4). Catalysed by dihydrolipoyl dehydrogenase: lpdA (IMZ31_07705), lpdA (IMZ31_12390).
4) From the substrate of step 2: Glycine + Tetrahydrofolate => Ammonia + 5,10-Methylenetetrahydrofolate. Glycine + Tetrahydrofolate + NAD+ <=> 5,10-Methylenetetrahydrofolate + Ammonia + CO2 + NADH + H+ (R01221, EC 1.4.1.27). Catalysed by glycine cleavage system P protein (glycine dehydrogenase) subunit 1: gcvPA; dihydrolipoyl dehydrogenase: lpdA; glycine cleavage system T protein (aminomethyltransferase): gcvT; glycine cleavage system H protein: gcvH (IMZ31_15430).

[Further reactions]
* [Lipoyl-carrier protein E2]-N6-octanoyl-L-lysine => Enzyme N6-(dihydrolipoyl)lysine. [Lipoyl-carrier protein E2]-N6-octanoyl-L-lysine + [Fe-S] cluster scaffold protein carrying a [4Fe-4S]2+ cluster + 2 S-Adenosyl-L-methionine + 2 Reduced [2Fe-2S] ferredoxin + 8 H+ <=> Enzyme N6-(dihydrolipoyl)lysine + [Fe-S] cluster scaffold protein + 2 Hydrogen sulfide + 4 Fe2+ + 2 L-Methionine + 2 5'-Deoxyadenosine + 2 Oxidized [2Fe-2S] ferredoxin (R12423, EC 2.8.1.8). Catalysed by lipoyl synthase: lipA.
* Pyruvate + Thiamin diphosphate => 2-(alpha-Hydroxyethyl)thiamine diphosphate. Pyruvate + Thiamin diphosphate <=> 2-(alpha-Hydroxyethyl)thiamine diphosphate + CO2 (R00014, EC 1.2.4.1). Catalysed by pyruvate dehydrogenase E1 component subunit alpha: pdhA (IMZ31_07690).
* 2-(alpha-Hydroxyethyl)thiamine diphosphate + Enzyme N6-(lipoyl)lysine <=> [Dihydrolipoyllysine-residue acetyltransferase] S-acetyldihydrolipoyllysine + Thiamin diphosphate (R03270, EC 1.2.4.1). Catalysed by pyruvate dehydrogenase E1 component subunit alpha: pdhA.
* Enzyme N6-(dihydrolipoyl)lysine <=> Enzyme N6-(lipoyl)lysine. Enzyme N6-(dihydrolipoyl)lysine + NAD+ <=> Enzyme N6-(lipoyl)lysine + NADH + H+ (R07618, EC 1.8.1.4). Catalysed by dihydrolipoyl dehydrogenase: lpdA.
* 2-Oxoglutarate + Thiamin diphosphate => 3-Carboxy-1-hydroxypropyl-ThPP. 2-Oxoglutarate + Thiamin diphosphate <=> 3-Carboxy-1-hydroxypropyl-ThPP + CO2 (R00621, EC 1.2.4.2). Catalysed by 2-oxoglutarate dehydrogenase E1 component: IMZ31_03130.
* 3-Carboxy-1-hydroxypropyl-ThPP + Enzyme N6-(lipoyl)lysine <=> [Dihydrolipoyllysine-residue succinyltransferase] S-succinyldihydrolipoyllysine + Thiamin diphosphate (R03316, EC 1.2.4.2). Catalysed by 2-oxoglutarate dehydrogenase E1 component: IMZ31_03130.
* Links Thiamin diphosphate + 3-Methyl-2-oxobutanoic acid and 2-Methyl-1-hydroxypropyl-ThPP. 3-Methyl-2-oxobutanoic acid + Thiamin diphosphate <=> 2-Methyl-1-hydroxypropyl-ThPP + CO2 (R07599, EC 1.2.4.4). Catalysed by 2-oxoisovalerate dehydrogenase E1 component subunit alpha: IMZ31_12385.
* Links 2-Methyl-1-hydroxypropyl-ThPP + Enzyme N6-(lipoyl)lysine and Thiamin diphosphate + [Dihydrolipoyllysine-residue (2-methylpropanoyl)transferase] S-(2-methylpropanoyl)dihydrolipoyllysine. 2-Methyl-1-hydroxypropyl-ThPP + Enzyme N6-(lipoyl)lysine <=> [Dihydrolipoyllysine-residue (2-methylpropanoyl)transferase] S-(2-methylpropanoyl)dihydrolipoyllysine + Thiamin diphosphate (R07600, EC 1.2.4.4). Catalysed by 2-oxoisovalerate dehydrogenase E1 component subunit alpha: IMZ31_12385.
* Links Thiamin diphosphate + 4-Methyl-2-oxopentanoate and 3-Methyl-1-hydroxybutyl-ThPP. 4-Methyl-2-oxopentanoate + Thiamin diphosphate <=> 3-Methyl-1-hydroxybutyl-ThPP + CO2 (R07601, EC 1.2.4.4). Catalysed by 2-oxoisovalerate dehydrogenase E1 component subunit alpha: IMZ31_12385.
* Links 3-Methyl-1-hydroxybutyl-ThPP + Enzyme N6-(lipoyl)lysine and Thiamin diphosphate + [Dihydrolipoyllysine-residue (2-methylpropanoyl)transferase] S-(3-methylbutanoyl)dihydrolipoyllysine. 3-Methyl-1-hydroxybutyl-ThPP + Enzyme N6-(lipoyl)lysine <=> [Dihydrolipoyllysine-residue (2-methylpropanoyl)transferase] S-(3-methylbutanoyl)dihydrolipoyllysine + Thiamin diphosphate (R07602, EC 1.2.4.4). Catalysed by 2-oxoisovalerate dehydrogenase E1 component subunit alpha: IMZ31_12385.
* Links Thiamin diphosphate + (S)-3-Methyl-2-oxopentanoic acid and 2-Methyl-1-hydroxybutyl-ThPP. (S)-3-Methyl-2-oxopentanoic acid + Thiamin diphosphate <=> 2-Methyl-1-hydroxybutyl-ThPP + CO2 (R07603, EC 1.2.4.4). Catalysed by 2-oxoisovalerate dehydrogenase E1 component subunit alpha: IMZ31_12385.
* Links 2-Methyl-1-hydroxybutyl-ThPP + Enzyme N6-(lipoyl)lysine and Thiamin diphosphate + [Dihydrolipoyllysine-residue (2-methylpropanoyl)transferase] S-(2-methylbutanoyl)dihydrolipoyllysine. 2-Methyl-1-hydroxybutyl-ThPP + Enzyme N6-(lipoyl)lysine <=> [Dihydrolipoyllysine-residue (2-methylpropanoyl)transferase] S-(2-methylbutanoyl)dihydrolipoyllysine + Thiamin diphosphate (R07604, EC 1.2.4.4). Catalysed by 2-oxoisovalerate dehydrogenase E1 component subunit alpha: IMZ31_12385.
* [Dihydrolipoyllysine-residue succinyltransferase] S-glutaryldihydrolipoyllysine => Enzyme N6-(dihydrolipoyl)lysine + Glutaryl-CoA. Glutaryl-CoA + Enzyme N6-(dihydrolipoyl)lysine <=> CoA + [Dihydrolipoyllysine-residue succinyltransferase] S-glutaryldihydrolipoyllysine (R02571, EC 2.3.1.61). Catalysed by 2-oxoglutarate dehydrogenase E2 component (dihydrolipoamide succinyltransferase): odhB (IMZ31_03135).
* [Dihydrolipoyllysine-residue succinyltransferase] S-succinyldihydrolipoyllysine => Succinyl-CoA + Enzyme N6-(dihydrolipoyl)lysine. Succinyl-CoA + Enzyme N6-(dihydrolipoyl)lysine <=> CoA + [Dihydrolipoyllysine-residue succinyltransferase] S-succinyldihydrolipoyllysine (R02570, EC 2.3.1.61). Catalysed by 2-oxoglutarate dehydrogenase E2 component (dihydrolipoamide succinyltransferase): odhB.
* (R)-Lipoate => Lipoyl-AMP. ATP + (R)-Lipoate <=> Diphosphate + Lipoyl-AMP (R07770, EC 6.3.1.20). Catalysed by lipoate---protein ligase: IMZ31_04005.
* Octanoic acid => [Lipoyl-carrier protein E2]-N6-octanoyl-L-lysine. ATP + Octanoic acid + Lipoyl-carrier protein E2 <=> [Lipoyl-carrier protein E2]-N6-octanoyl-L-lysine + AMP + Diphosphate (R12429, EC 6.3.1.20). Catalysed by lipoate---protein ligase: IMZ31_04005.
* (R)-Lipoate => Lipoylprotein. ATP + (R)-Lipoate + Glycine cleavage system H <=> Lipoylprotein + AMP + Diphosphate (R12433, EC 6.3.1.20). Catalysed by lipoate---protein ligase: IMZ31_04005.
* Dihydrolipoate => Dihydrolipoyl-AMP. ATP + Dihydrolipoate <=> Dihydrolipoyl-AMP + Diphosphate (R12434). Catalysed by lipoate---protein ligase: IMZ31_04005.
* (R)-Lipoate => Enzyme N6-(lipoyl)lysine. ATP + (R)-Lipoate + Lipoyl-carrier protein E2 <=> Enzyme N6-(lipoyl)lysine + AMP + Diphosphate (R12449, EC 6.3.1.20). Catalysed by lipoate---protein ligase: IMZ31_04005.

[Modules complete in this genome]
* Lipoic acid biosynthesis, animals and bacteria, octanoyl-ACP => dihydrolipoyl-H => dihydrolipoyl-E2 (M00883)
